KBase model GCF_000007765.1: Vitamin B6 metabolism
Organism: Coxiella burnetii RSA 493
8 reactions and 6 genes.
The model file names no subsystems; reactions are grouped by the subsystem or pathway that their identifiers have in BiGG, VMH, KEGG or MetaCyc, so a group may be only a fragment of its pathway.

1. pyridoxine 5'-phosphate synthase, EC 2.6.99.2
   1-deoxy-D-xylulose5-phosphate + 3-Amino-2-oxopropyl phosphate → 2 H2O + Phosphate + H+ + Pyridoxine phosphate  (cytosol)
   Genes: pdxJ [CBU_1494]

2. Pyridoxine 5-phosphate:oxygen oxidoreductase (deaminating), EC 1.4.3.5
   O2 + Pyridoxine phosphate → Pyridoxal phosphate + H2O2  (cytosol)
   Genes: pdxH [CBU_0928]

3. D-erythrose 4-phosphate:NAD+ oxidoreductase, EC 1.2.1.72
   H2O + NAD + D-Erythrose4-phosphate → NADH + 2 H+ + 4-Phosphoerythronate  (cytosol)
   Genes: gap [CBU_1783]

4. 4-phospho-D-erythronate:NAD+ 2-oxidoreductase, EC 1.1.1.290
   NAD + 4-Phosphoerythronate ⇌ NADH + H+ + 2-Oxo-3-hydroxy-4-phosphobutanoate  (cytosol)
   Genes: CBU_1812

5. O-Phospho-4-hydroxy-L-threonine:2-oxoglutarate aminotransferase, EC 2.6.1.52
   2-Oxoglutarate + 4-(Phosphonooxy)-threonine ⇌ L-Glutamate + 2-Oxo-3-hydroxy-4-phosphobutanoate  (cytosol)
   Genes: serC [CBU_0525]

6. Pyridoxamine-5'-phosphate:oxygen oxidoreductase (deaminating), EC 1.4.3.5
   H2O + O2 + Pyridoxamine phosphate → NH3 + Pyridoxal phosphate + H2O2  (cytosol)
   Genes: pdxH [CBU_0928]

7. NAD-dependent threonine 4-phosphate dehydrogenase, EC 1.1.1.262
   NAD + 4-(Phosphonooxy)-threonine ⇌ NADH + H+ + 2-Amino-3-oxo-4-phosphonooxybutyrate  (cytosol)
   Genes: pdxA [CBU_1981]

8. Pyridoxal 5-phosphate synthase
   L-Glutamine + Glyceraldehyde3-phosphate + D-Ribulose5-phosphate → 3 H2O + Phosphate + Pyridoxal phosphate + L-Glutamate + H+  (cytosol)